AGORA2 Escherichia coli P0304777 1, a genome-scale metabolic model of Escherichia coli P0304777 1: subsystems with one or two reactions

Carbon fixation pathways in prokaryotes
- 3-hydroxypropanoyl-CoA(4-) <=> H2O + acryloyl-CoA(4-) in the cytosol. 3-Hydroxypropionyl-CoA hydro-lyase, encoded by ECP03047771_RS21505 or ECP03047771_RS13020.

Benzoate degradation
- CoA + 3-Oxoadipyl-CoA => Acetyl-CoA + Succinyl-CoA in the cytosol. 3-oxoadipyl-CoA thiolase (EC 2.3.1.174), no gene assigned.

Aminobenzoate degradation
- 4-nitrophenyl phosphate(2-) + H2O => H+ + phosphate + 4-Hydroxynitrobenzene, p-Nitrophenol in the cytosol. 4-Nitrophenyl phosphate phosphohydrolase (EC 3.1.3.1, 3.1.3.2, 3.1.3.41), encoded by ECP03047771_RS01610.
- Benzamide + H2O => benzoate + Ammonium in the cytosol. Acylamide aminohydrolase (EC 3.5.1.4), encoded by ECP03047771_RS00965.

Beta-alanine metabolism
- 4-Aminobutanal + H2O + NAD+ => 4-Aminobutanoate + 2 H+ + NADH in the cytosol. Aminobutyraldehyde Dehydrogenase (EC 1.2.1.-, 1.2.1.19, 1.2.1.3), encoded by ECP03047771_RS07155.
- L-aspartate + H+ => beta-alanine + CO2 in the cytosol. Aspartate 1-Decarboxylase (EC 4.1.1.11, 4.1.1.15), encoded by 1116163.3.5013.peg.

Transport, extracellular
- Benzamide [extracellular space] <=> Benzamide [periplasm]. Benzamide diffusion extracellular to periplasm, no gene assigned.

Biosynthesis of siderophore group nonribosomal peptides
- H2O + Isochorismate => 2,3-Dihydro-2,3-dihydroxybenzoate + Pyruvate in the cytosol. isochorismatase (EC 3.3.2.1), encoded by ECP03047771_RS02545.
- 2,3-Dihydro-2,3-dihydroxybenzoate + NAD+ <=> 2,3-Dihydroxybenzoate + H+ + NADH in the cytosol. 2,3-dihydro-2,3-dihydroxybenzoate dehydrogenase (EC 1.3.1.28), encoded by ECP03047771_RS02550.

Nucleotide sugar metabolism
- dTTP + D-Glucose 1-phosphate + H+ => dTDP-glucose(2-) + Diphosphate in the cytosol. Glucose-1-Phosphate Thymidylyltransferase (EC 2.7.7.24), encoded by ECP03047771_RS21225 or ECP03047771_RS01510.
- dTDP-glucose(2-) => dTDP-4-dehydro-6-deoxy-alpha-D-glucose(2-) + H2O in the cytosol. DTDPglucose 4, 6-Dehydratase (EC 4.2.1.46), encoded by ECP03047771_RS21220.

Heparan sulfate degradation
- H2O + Lactulose => D-Fructose + D-Galactose in the cytosol. B-galactosidase (Lactulose), encoded by 1116163.3.290_12.peg.

tRNA Charging
- L-Glutamyl-tRNA(Glu) + H+ + NADPH => L-Glutamate 1-semialdehyde + NADP+ + tRNA (Glu) in the cytosol. glutamyl-tRNA reductase (EC 1.2.1.70), encoded by ECP03047771_RS05355.
- ATP + L-glutamate + tRNA (Glu) => AMP + L-Glutamyl-tRNA(Glu) + Diphosphate in the cytosol. Glutamyl-tRNA synthetase (EC 6.1.1.17), encoded by ECP03047771_RS13255.

Miscellaneous
- CO2 + H2O <=> H+ + Bicarbonate in the cytosol. Carboxylic Acid Dissociation (EC 4.2.1.1), encoded by ECP03047771_RS25190 or ECP03047771_RS01410.

Squalene and cholesterol synthesis
- Isopentenyl diphosphate <=> Dimethylallyl diphosphate in the cytosol. Isopentenyl-Diphosphate D-Isomerase (EC 5.3.3.2), encoded by ECP03047771_RS16150.

Oxidative phosphorylation
- H2O + Diphosphate => H+ + 2 phosphate in the cytosol. Inorganic Diphosphatase (EC 3.6.1.1), encoded by ECP03047771_RS23665.

Selenoamino acid metabolism
- ATP + H2O + Selenide => AMP + phosphate + Selenophosphate in the cytosol. Selenophosphate Synthase (EC 2.7.9.3), encoded by ECP03047771_RS09835.

Naphthalene degradation
- Naphthyl-2-methyl-succinic acid + Succinyl-CoA <=> Naphthyl-2-methyl-succinyl-CoA + Succinate in the cytosol. Acetyl-CoA:acetoacetyl-CoA transferase, alpha subunit (EC 2.8.3.8) (EC 2.8.3.-), encoded by (ECP03047771_RS12440 or ECP03047771_RS09460) and (ECP03047771_RS09460 or ECP03047771_RS12445).